Heme synthesis in Escherichia coli O157 H7 str EC536
Subsystem of AGORA2 Escherichia coli O157 H7 str EC536, a genome-scale metabolic model of Escherichia coli O157 H7 str EC536, version 2.01. It holds 9 reactions and 8 genes.

reaction | equation | compartment | EC | gene rule | PMID
FCLTc: Ferrochelatase, Cytosol | Fe2+ + Protoporphyrin → 2 proton + Protoheme | cytosol | - | EC536_RS0117465 | -
HEMEOS: Heme O synthase | Farnesyl diphosphate + Water + Protoheme → Heme O + Diphosphate | cytosol | 2.5.1.- | EC536_RS0117700 | -
G1SAT: glutamate-1-semialdehyde aminotransferase | L-Glutamate 1-semialdehyde ⇌ 5-Amino-4-oxopentanoate | cytosol | 5.4.3.8 | EC536_RS0108675 | -
PPBNGS: Porphobilinogen Synthase | 2 5-Amino-4-oxopentanoate → 2 Water + proton + Porphobilinogen | cytosol | 4.2.1.24 | EC536_RS0118020 | -
HMBS: Hydroxymethylbilane Synthase | Water + 4 Porphobilinogen → Hydroxymethylbilane + 4 Ammonium | cytosol | 2.5.1.61, 4.3.1.8 | EC536_RS0125885 | -
UPP3S: Uroporphyrinogen-Iii Synthase | Hydroxymethylbilane → Water + Uroporphyrinogen III | cytosol | 4.2.1.75 | EC536_RS0125880 | -
UPPDC1: Uroporphyrinogen Decarboxylase (Uroporphyrinogen Iii) | 4 proton + Uroporphyrinogen III → 4 Carbon dioxide + Coproporphyrinogen III | cytosol | 4.1.1.37 | EC536_RS0123200 | -
CPPPGO: Coproporphyrinogen Oxidase (O2 Required) | Coproporphyrinogen III + 2 proton + O2 → 2 Carbon dioxide + 2 Water + Protoporphyrinogen IX | cytosol | 1.3.3.3 | EC536_RS0105110 | -
UPPDC2b: uroporphyrinogen decarboxylase (uroporphyrinogen I) | UroporphyrinogenI + 4 proton → 4 Carbon dioxide + Coproporphyrinogen I | cytosol | 4.1.1.37 | EC536_RS0123200 | -

Genes: EC536_RS0105110, EC536_RS0117465, EC536_RS0108675, EC536_RS0117700, EC536_RS0125885, EC536_RS0118020, EC536_RS0125880, EC536_RS0123200